A KEGG organism pathway
Organism: Enterobacter chuandaensis (Prokaryotes > Bacteria > Enterobacteria > Enterobacter)
Projected from a reference pathway through KEGG orthologs, so not all of it need apply to this organism.
Only part of this genome's gene assignments is listed here.

## Reaction sequence 1 (genes listed for only part of it)
Step 1: 3,4-Dihydroxyphenylacetate => 2-Hydroxy-5-carboxymethylmuconate semialdehyde. 3,4-Dihydroxyphenylacetate + Oxygen <=> 2-Hydroxy-5-carboxymethylmuconate semialdehyde (R03303, EC 1.13.11.15). Catalysed by 3,4-dihydroxyphenylacetate 2,3-dioxygenase: hpaD (RQP59_03450).
Step 2: 2-Hydroxy-5-carboxymethylmuconate semialdehyde => 5-Carboxymethyl-2-hydroxymuconate. 2-Hydroxy-5-carboxymethylmuconate semialdehyde + NAD+ + H2O <=> 5-Carboxymethyl-2-hydroxymuconate + NADH + H+ (R04418, EC 1.2.1.60). Catalysed by 5-carboxymethyl-2-hydroxymuconic-semialdehyde dehydrogenase: hpaE (RQP59_03455).
Step 3: 5-Carboxymethyl-2-hydroxymuconate => 5-Carboxy-2-oxohept-3-enedioate. Reaction R04379.
Step 4: 5-Carboxy-2-oxohept-3-enedioate => 2-Hydroxyhepta-2,4-dienedioate. 5-Carboxy-2-oxohept-3-enedioate <=> 2-Hydroxyhepta-2,4-dienedioate + CO2 (R04380, EC 4.1.1.68). Catalysed by 5-oxopent-3-ene-1,2,5-tricarboxylate decarboxylase / 2-hydroxyhepta-2,4-diene-1,7-dioate isomerase: hpaG (RQP59_03460).
Step 5: 2-Hydroxyhepta-2,4-dienedioate => 2-Oxohept-3-enedioate. 2-Oxohept-3-enedioate <=> 2-Hydroxyhepta-2,4-dienedioate (R04134, EC 5.3.3.-). Catalysed by 5-oxopent-3-ene-1,2,5-tricarboxylate decarboxylase / 2-hydroxyhepta-2,4-diene-1,7-dioate isomerase: hpaG.

## Further reactions
* 2-Hydroxymuconate <=> gamma-Oxalocrotonate (R03966, EC 5.3.2.6). Catalysed by 4-oxalocrotonate tautomerase: pptA (RQP59_12355).
* Acetaldehyde => Acetyl-CoA. Acetaldehyde + CoA + NAD+ <=> Acetyl-CoA + NADH + H+ (R00228, EC 1.2.1.10). Catalysed by acetaldehyde dehydrogenase / alcohol dehydrogenase: adhE (RQP59_11595).
* 2-Hydroxy-5-methyl-cis,cis-muconate <=> 2-Oxo-5-methyl-cis-muconate (R05389, EC 5.3.2.6). Catalysed by 4-oxalocrotonate tautomerase: pptA.
* 4-Hydroxyphenylacetate => 3,4-Dihydroxyphenylacetate. 4-Hydroxyphenylacetate + Oxygen + NADH + H+ <=> 3,4-Dihydroxyphenylacetate + NAD+ + H2O (R02698, EC 1.14.14.9). Catalysed by 4-hydroxyphenylacetate 3-monooxygenase: hpaB (RQP59_03420).
* 1-Hydroxymethylnaphthalene => 1-Naphthaldehyde. 1-Hydroxymethylnaphthalene + NAD+ <=> 1-Naphthaldehyde + NADH + H+ (R06917, EC 1.1.1.1). Catalysed by acetaldehyde dehydrogenase / alcohol dehydrogenase: adhE; alcohol dehydrogenase, propanol-preferring: adhP (RQP59_12530).
* (2-Naphthyl)methanol => 2-Naphthaldehyde. (2-Naphthyl)methanol + NAD+ <=> 2-Naphthaldehyde + NADH + H+ (R06927, EC 1.1.1.1). Catalysed by acetaldehyde dehydrogenase / alcohol dehydrogenase: adhE; alcohol dehydrogenase, propanol-preferring: adhP.

This pathway is Degradation of aromatic compounds - Enterobacter chuandaensis.
KEGG pathway echu01220
Class: Pathway map

Microorganisms are known to be capable of degrading diverse chemical substances including man-made chemicals in the environment that are mostly aromatic compounds. This diagram illustrates combination patterns of reaction modules for biodegradation of aromatic compounds, consisting of three main types of ring dihydroxylation modules, followed by meta- or ortho-cleavage modules, together with an optional preprocessing module for converting methyl group to carboxyl group on the aromatic ring.
